One subsystem of AGORA2 Klebsiella pneumoniae subsp pneumoniae KPNIH12, a genome-scale metabolic model of Klebsiella pneumoniae subsp pneumoniae KPNIH12, version 2.01: 37 reactions and 96 genes.
Reactions are grouped by the subsystem they have in other AGORA2 strains.

reaction | equation | compartment | EC | gene rule | PMID
6-phospho-beta-glucosidase | H2O + Salicin 6-phosphate → 2-(Hydroxymethyl)phenol + D-Glucose 6-phosphate | cytoplasm | 3.2.1.86 | KPNIH12_RS19610 or WP_002912837.1 or KPNIH12_RS06500 or WP_004148093.1 or WP_002895865.1 or WP_002916322.1 or KPNIH12_RS20150 or WP_002886908.1 or KPNIH12_RS21435 or WP_002914881.1 or WP_002901977.1 or WP_002913829.1 or KPNIH12_RS17865 or KPNIH12_RS15700 or KPNIH12_RS03870 | -
alpha-D-Glucose 6-phosphate ketol-isomerase | D-Glucose 6-phosphate ⇌ beta-D-glucose 6-phosphate | cytoplasm | 5.3.1.9 | WP_002884631.1 or KPNIH12_RS11465 | -
beta-D-Glucose 6-phosphate ketol-isomerase | beta-D-glucose 6-phosphate ⇌ D-Fructose 6-phosphate | cytoplasm | 5.3.1.9 | KPNIH12_RS11465 or WP_002884631.1 | -
Phosphofructokinase | ATP + D-Fructose 6-phosphate → ADP + D-Fructose 1,6-bisphosphate + H+ | cytoplasm | 2.7.1.11 | 1128946.3.2585_23.peg or 1128946.3.3601_22.peg or 1128946.3.3632_22.peg | -
Fructose-Bisphosphate Aldolase | D-Fructose 1,6-bisphosphate ⇌ Dihydroxyacetone phosphate + Glyceraldehyde 3-phosphate | cytoplasm | 4.1.2.13 | 1128946.3.1541_5.peg or 1128946.3.2412_4.peg or 1128946.3.842_5.peg | -
Triose-Phosphate Isomerase | Dihydroxyacetone phosphate ⇌ Glyceraldehyde 3-phosphate | cytoplasm | 5.3.1.1 | 1128946.3.4647_45.peg | -
Glyceraldehyde-3-Phosphate Dehydrogenase | Glyceraldehyde 3-phosphate + NAD+ + phosphate ⇌ 3-Phospho-D-glyceroyl phosphate + H+ + NADH | cytoplasm | 1.2.1.12, 1.2.1.59 | - | -
Acylphosphatase | 3-Phospho-D-glyceroyl phosphate + H2O → 3-Phospho-D-glycerate + H+ + phosphate | cytoplasm | 3.6.1.7 | KPNIH12_RS17680 | -
Phosphoglycerate Kinase | 3-Phospho-D-glycerate + ATP ⇌ 3-Phospho-D-glyceroyl phosphate + ADP | cytoplasm | 2.7.2.3 | 1128946.3.1542_30.peg | -
D-Glyceraldehyde-3-phosphate:NADP+ oxidoreductase(phosphorylating) | Glyceraldehyde 3-phosphate + NADP+ + phosphate ⇌ 3-Phospho-D-glyceroyl phosphate + H+ + NADPH | cytoplasm | 1.2.1.13, 1.2.1.59 | 1128946.3.5101_12.peg | -
Phosphoglycerate Mutase | D-Glycerate 2-phosphate ⇌ 3-Phospho-D-glycerate | cytoplasm | 5.4.2.1, 5.4.2.11, 5.4.2.12 | 1128946.3.1717_33.peg or 1128946.3.2336_33.peg or 1128946.3.3708_33.peg or 1128946.3.4158_34.peg | -
Fructose-Bisphosphatase | D-Fructose 1,6-bisphosphate + H2O → D-Fructose 6-phosphate + phosphate | cytoplasm | 3.1.3.11 | 1128946.3.4029_8.peg or 1128946.3.4643_10.peg | -
Glucose-6-Phosphate Isomerase | D-Glucose 6-phosphate ⇌ D-Fructose 6-phosphate | cytoplasm | 5.3.1.9 | 1128946.3.3328_27.peg | -
Phosphoglucomutase | D-Glucose 1-phosphate ⇌ D-Glucose 6-phosphate | cytoplasm | 5.4.2.2, 5.4.2.5, 5.4.2.8 | KPNIH12_RS18960 | -
Salicin 6 phosphate glucohydrolase | H2O + Salicin 6-phosphate → 2-(Hydroxymethyl)phenol + beta-D-glucose 6-phosphate | cytoplasm | 3.2.1.86 | KPNIH12_RS25105 or WP_002913829.1 or WP_002901977.1 or KPNIH12_RS03870 or KPNIH12_RS15700 or KPNIH12_RS17865 or KPNIH12_RS19610 or WP_002912837.1 or KPNIH12_RS20150 or WP_004148093.1 or WP_002895865.1 or WP_002916322.1 or KPNIH12_RS06500 or KPNIH12_RS21435 or WP_002886908.1 or WP_002914881.1 or WP_002901977.1 or WP_002913829.1 or KPNIH12_RS03870 or KPNIH12_RS17865 or KPNIH12_RS15700 or WP_002895865.1 or WP_004148093.1 or KPNIH12_RS06500 or WP_002916322.1 or KPNIH12_RS20150 or WP_002912837.1 or KPNIH12_RS19610 or WP_002914881.1 or KPNIH12_RS21435 or WP_002886908.1 | -
Arbutin 6-phosphate glucohydrolase | Arbutin 6-phosphate + H2O → D-Glucose 6-phosphate + Hydroquinone | cytoplasm | 3.2.1.86 | KPNIH12_RS03870 or KPNIH12_RS15700 or KPNIH12_RS17865 or WP_002901977.1 or WP_002913829.1 or KPNIH12_RS21435 or WP_002886908.1 or WP_002914881.1 or KPNIH12_RS19610 or WP_004148093.1 or KPNIH12_RS06500 or WP_002895865.1 or WP_002916322.1 or KPNIH12_RS20150 or WP_002912837.1 | -
Arbutin 6-phosphate glucohydrolase | Arbutin 6-phosphate + H2O → beta-D-glucose 6-phosphate + Hydroquinone | cytoplasm | 3.2.1.86 | KPNIH12_RS25105 or WP_002901977.1 or WP_002913829.1 or KPNIH12_RS17865 or KPNIH12_RS03870 or KPNIH12_RS15700 or WP_002912837.1 or WP_004148093.1 or KPNIH12_RS06500 or WP_002895865.1 or WP_002916322.1 or KPNIH12_RS20150 or KPNIH12_RS19610 or WP_002914881.1 or WP_002886908.1 or KPNIH12_RS21435 or KPNIH12_RS19610 or WP_002916322.1 or WP_004148093.1 or WP_002895865.1 or KPNIH12_RS06500 or KPNIH12_RS20150 or WP_002912837.1 or WP_002886908.1 or KPNIH12_RS21435 or WP_002914881.1 or WP_002913829.1 or WP_002901977.1 or KPNIH12_RS03870 or KPNIH12_RS15700 or KPNIH12_RS17865 | -
alcohol dehydrogenase (ethanol) | Ethanol + NAD+ ⇌ Acetaldehyde + H+ + NADH | cytoplasm | 1.1.1.1, 1.1.1.71 | KPNIH12_RS14420 or WP_002901258.1 or WP_004151585.1 or KPNIH12_RS12115 or KPNIH12_RS04945 or KPNIH12_RS0127845 or WP_002886990.1 or WP_002901714.1 or KPNIH12_RS02445 or KPNIH12_RS20890 or WP_002904422.1 or WP_004151164.1 or KPNIH12_RS15090 or WP_004151427.1 or WP_004151427.1 or KPNIH12_RS15090 or WP_004151164.1 or WP_002904422.1 or KPNIH12_RS20890 or KPNIH12_RS02445 or WP_002901714.1 or WP_002886990.1 or WP_004151585.1 or KPNIH12_RS12115 or KPNIH12_RS0127845 or KPNIH12_RS04945 or WP_002901258.1 or KPNIH12_RS14420 | -
Aldehyde Dehydrogenase (Acetaldehyde, NAD) | Acetaldehyde + H2O + NAD+ → Acetate + 2 H+ + NADH | cytoplasm | 1.2.1.3, 1.2.1.5 | KPNIH12_RS24795 or KPNIH12_RS05855 or WP_002901243.1 or WP_002915818.1 or WP_004152003.1 or WP_004150814.1 or WP_004151568.1 or WP_004151779.1 or WP_004151810.1 or WP_004151035.1 or KPNIH12_RS20010 | -
Acetyl Coenzyme A Synthetase | Acetate + ATP + CoA → Acetyl-CoA + AMP + Diphosphate | cytoplasm | 6.2.1.1 | KPNIH12_RS11790 or WP_002885145.1 | -
pyruvate dehydrogenase (dihydrolipoamide) reversible | S-Acetyldihydrolipoamide + CoA ⇌ Acetyl-CoA + dihydrolipoamide | cytoplasm | 2.3.1.12 | KPNIH12_RS16810 or KPNIH12_RS05965 | -
pyruvate dehydrogenase (dihydrolipoamide dehydrogenase) | dihydrolipoamide + NAD+ → H+ + lipoamide + NADH | cytoplasm | 1.8.1.4 | KPNIH12_RS05970 or WP_004151782.1 | -
Thiamin diphosphate carboxylase | Acetaldehyde + Thiamine diphosphate ⇌ Hydroxy ethyl Thiamin diphosphate | cytoplasm | - | KPNIH12_RS18270 or KPNIH12_RS18270 | -
aldehyde dehydrogenase D glyceraldehyde NAD | D-Glyceraldehyde + H2O + NAD+ → D-glycerate + 2 H+ + NADH | cytoplasm | - | KPNIH12_RS24795 or KPNIH12_RS05855 or WP_002901243.1 or WP_002915818.1 or WP_004150814.1 or WP_004152003.1 or WP_004151568.1 or WP_004151810.1 or WP_004151779.1 or WP_004151035.1 or KPNIH12_RS20010 | -
6-phospho-beta-glucosidase | 6-Phospho-beta-D-glucosyl-(1,4)-D-glucose + H2O → D-Glucose 6-phosphate + D-glucose | cytoplasm | 3.2.1.86 | WP_002886908.1 or KPNIH12_RS21435 or WP_002914881.1 or KPNIH12_RS19610 or WP_002912837.1 or WP_002895865.1 or WP_004148093.1 or KPNIH12_RS06500 or WP_002916322.1 or KPNIH12_RS20150 or KPNIH12_RS17865 or KPNIH12_RS15700 or KPNIH12_RS03870 or WP_002901977.1 or WP_002913829.1 or KPNIH12_RS17865 or KPNIH12_RS15700 or KPNIH12_RS03870 or WP_002913829.1 or WP_002901977.1 or WP_002886908.1 or KPNIH12_RS21435 or WP_002914881.1 or KPNIH12_RS19610 or WP_002912837.1 or WP_002916322.1 or WP_004148093.1 or WP_002895865.1 or KPNIH12_RS20150 or KPNIH12_RS06500 | -
aldose 1-epimerase (glucose), reversible | beta D-glucose ⇌ D-glucose | cytoplasm | 5.1.3.3 | KPNIH12_RS19215 or WP_002914015.1 or KPNIH12_RS19230 | -
Hexokinase (D-Glucose:ATP) | ATP + D-glucose → ADP + D-Glucose 6-phosphate + H+ | cytoplasm | 2.7.1.1, 2.7.1.2 | WP_002913377.1 or KPNIH12_RS10045 or KPNIH12_RS18280 | -
Enolase | D-Glycerate 2-phosphate ⇌ H2O + Phosphoenolpyruvate | cytoplasm | 4.2.1.11 | 1128946.3.408_3.peg | -
Pyruvate Kinase | ADP + H+ + Phosphoenolpyruvate → ATP + Pyruvate | cytoplasm | 2.7.1.40 | 1128946.3.1022_36.peg or 1128946.3.2639_36.peg | -
L-Lactate Dehydrogenase | L-lactate + NAD+ ⇌ H+ + NADH + Pyruvate | cytoplasm | 1.1.1.27 | WP_002904491.1 or KPNIH12_RS14400 or KPNIH12_RS14810 or KPNIH12_RS07405 or KPNIH12_RS07405 or KPNIH12_RS14400 or KPNIH12_RS14810 or WP_002904491.1 | -
phosphoenolpyruvate synthase | ATP + H2O + Pyruvate → AMP + 2 H+ + Phosphoenolpyruvate + phosphate | cytoplasm | 2.7.9.2 | WP_002909055.1 or KPNIH12_RS14895 | -
fructose-1-phosphate kinase | ATP + D-Fructose 1-phosphate → ADP + D-Fructose 1,6-bisphosphate + H+ | cytoplasm | 2.7.1.56 | (unknown gene and (WP_002912941.1 or WP_002917970.1 or KPNIH12_RS15590)) or KPNIH12_RS19220 or WP_002895144.1 | -
Glucose-1-phosphatase, irreversible | D-Glucose 1-phosphate + H2O → D-glucose + phosphate | cytoplasm | - | KPNIH12_RS17570 | -
glucose-1-phosphate adenylyltransferase | ATP + D-Glucose 1-phosphate + H+ → ADP alpha-D-glucoside(2-) + Diphosphate | cytoplasm | 2.7.7.27 | unknown gene and (WP_004151409.1 or KPNIH12_RS12470) | -
ATPD-glucose 6-phosphotransferase | ATP + beta D-glucose → ADP + beta-D-glucose 6-phosphate + H+ | cytoplasm | 2.7.1.1 | KPNIH12_RS18280 or KPNIH12_RS10045 or WP_002913377.1 | -
3-Phospho-D-erythronate hydro-lyase | 3-Phospho-D-erythronate ⇌ H2O + Phosphoenol-4-deoxy-3-tetrulosonate | cytoplasm | - | WP_004151109.1 or KPNIH12_RS18670 | -
Phosphofructokinase | ATP + D-Tagatose 6-phosphate → ADP + H+ + D-Tagatose 1,6-biphosphate | cytoplasm | 2.7.1.11 | (unknown gene and (KPNIH12_RS15590 or WP_002917970.1 or WP_002912941.1)) or KPNIH12_RS10170 or KPNIH12_RS10015 or WP_002910406.1 or WP_002895144.1 or KPNIH12_RS19220 | -

Subsystem: Glycolysis/gluconeogenesis